One subsystem of Generic genome-scale metabolic model of Homo sapiens (vttresearch/Comp2GPR), a genome-scale metabolic model of Homo sapiens: 80 reactions and 13 genes.
The model file names no subsystems; reactions are grouped by the subsystem or pathway that their identifiers have in BiGG, VMH, KEGG or MetaCyc, so a group may be only a fragment of its pathway.

- H2O + keratan sulfate I => 6-deoxy-L-galactose + keratan sulfate I, degradation product 1 in the extracellular. alpha-L-fucosidase (keratan sulfate I) (EC 3.2.1.51), encoded by FUCA2 or FUCA1.
- H2O + keratan sulfate I => 6-deoxy-L-galactose + keratan sulfate I, degradation product 1 in the lysosome. alpha-L-fucosidase (keratan sulfate I) (EC 3.2.1.51), encoded by FUCA2 or FUCA1.
- H2O + keratan sulfate I, degradation product 1 => [protein]-L-asparagine + keratan sulfate I, degradation product 2 in the lysosome. aspartylglucosaminidase (keratan sulfate I, degradation product 1) (EC 3.5.1.26), encoded by AGA.
- H2O + keratan sulfate I, degradation product 2 => keratan sulfate I, degradation product 3 + N-acetylglucosamine in the lysosome. endo-beta-N-acetylglucosaminidase (keratan sulfate I, degradation product 2) (EC 3.2.1.96), encoded by ENGASE.
- H2O + keratan sulfate I, degradation product 3 => keratan sulfate I, degradation product 4 + N-acetylneuraminate in the lysosome. N-acetylgalactosamine-6-sulfatase (keratan sulfate I, degradation product 3) (EC 3.1.6.4, 3.2.1.18, 3.2.1.23, 3.4.16.5), encoded by CTSA and GALNS and GLB1 and NEU1.
- H2O + keratan sulfate I, degradation product 4 => H+ + keratan sulfate I, degradation product 5 + sulfate in the lysosome. N-acetylgalactosamine-6-sulfatase (keratan sulfate I, degradation product 4) (EC 3.1.6.4, 3.2.1.18, 3.2.1.23, 3.4.16.5), encoded by CTSA and GALNS and GLB1 and NEU1.
- 2 H2O + keratan sulfate I, degradation product 5 => 2 galactose + keratan sulfate I, degradation product 6 in the lysosome. N-acetylgalactosamine-6-sulfatase (keratan sulfate I, degradation product 5) (EC 3.1.6.4, 3.2.1.18, 3.2.1.23, 3.4.16.5), encoded by CTSA and GALNS and GLB1 and NEU1.
- H2O + keratan sulfate I, degradation product 6 => H+ + keratan sulfate I, degradation product 7 + sulfate in the lysosome. glucosamine (N-acetyl)-6-sulfatase (keratan sulfate I, degradation product 6) (EC 3.1.6.14), encoded by GNS.
- 2 H2O + keratan sulfate I, degradation product 7 => keratan sulfate I, degradation product 8 + 2 N-acetylglucosamine in the lysosome. beta-N-acetylhexosaminidase (keratan sulfate I, degradation product 7) (EC 3.2.1.52), encoded by HEXB or HEXD or HEXA.
- H2O + keratan sulfate I, degradation product 8 => galactose + keratan sulfate I, degradation product 9 in the lysosome. N-acetylgalactosamine-6-sulfatase (keratan sulfate I, degradation product 8) (EC 3.1.6.4, 3.2.1.18, 3.2.1.23, 3.4.16.5), encoded by CTSA and GALNS and GLB1 and NEU1.
- H2O + keratan sulfate I, degradation product 9 => H+ + keratan sulfate I, degradation product 10 + sulfate in the lysosome. glucosamine (N-acetyl)-6-sulfatase (keratan sulfate I, degradation product 9) (EC 3.1.6.14), encoded by GNS.
- H2O + keratan sulfate I, degradation product 10 => keratan sulfate I, degradation product 11 + N-acetylglucosamine in the lysosome. beta-N-acetylhexosaminidase (keratan sulfate I, degradation product 10) (EC 3.2.1.52), encoded by HEXB or HEXD or HEXA.
- H2O + keratan sulfate I, degradation product 11 => galactose + keratan sulfate I, degradation product 12 in the lysosome. N-acetylgalactosamine-6-sulfatase (keratan sulfate I, degradation product 11) (EC 3.1.6.4, 3.2.1.18, 3.2.1.23, 3.4.16.5), encoded by CTSA and GALNS and GLB1 and NEU1.
- H2O + keratan sulfate I, degradation product 12 => H+ + keratan sulfate I, degradation product 13 + sulfate in the lysosome. glucosamine (N-acetyl)-6-sulfatase (keratan sulfate I, degradation product 12) (EC 3.1.6.14), encoded by GNS.
- H2O + keratan sulfate I, degradation product 13 => keratan sulfate I, degradation product 14 + N-acetylglucosamine in the lysosome. beta-N-acetylhexosaminidase (keratan sulfate I, degradation product 13) (EC 3.2.1.52), encoded by HEXB or HEXD or HEXA.
- H2O + keratan sulfate I, degradation product 14 => galactose + keratan sulfate I, degradation product 15 in the lysosome. N-acetylgalactosamine-6-sulfatase (keratan sulfate I, degradation product 14) (EC 3.1.6.4, 3.2.1.18, 3.2.1.23, 3.4.16.5), encoded by CTSA and GALNS and GLB1 and NEU1.
- H2O + keratan sulfate I, degradation product 15 => H+ + keratan sulfate I, degradation product 16 + sulfate in the lysosome. glucosamine (N-acetyl)-6-sulfatase (keratan sulfate I, degradation product 15) (EC 3.1.6.14), encoded by GNS.
- H2O + keratan sulfate I, degradation product 16 => keratan sulfate I, degradation product 17 + N-acetylglucosamine in the lysosome. beta-N-acetylhexosaminidase (keratan sulfate I, degradation product 16) (EC 3.2.1.52), encoded by HEXB or HEXD or HEXA.
- H2O + keratan sulfate I, degradation product 17 => galactose + keratan sulfate I, degradation product 18 in the lysosome. N-acetylgalactosamine-6-sulfatase (keratan sulfate I, degradation product 17) (EC 3.1.6.4, 3.2.1.18, 3.2.1.23, 3.4.16.5), encoded by CTSA and GALNS and GLB1 and NEU1.
- H2O + keratan sulfate I, degradation product 18 => H+ + keratan sulfate I, degradation product 19 + sulfate in the lysosome. glucosamine (N-acetyl)-6-sulfatase (keratan sulfate I, degradation product 18) (EC 3.1.6.14), encoded by GNS.
- H2O + keratan sulfate I, degradation product 19 => keratan sulfate I, degradation product 20 + N-acetylglucosamine in the lysosome. beta-N-acetylhexosaminidase (keratan sulfate I, degradation product 19) (EC 3.2.1.52), encoded by HEXB or HEXD or HEXA.
- H2O + keratan sulfate I, degradation product 20 => galactose + keratan sulfate I, degradation product 21 in the lysosome. N-acetylgalactosamine-6-sulfatase (keratan sulfate I, degradation product 20) (EC 3.1.6.4, 3.2.1.18, 3.2.1.23, 3.4.16.5), encoded by CTSA and GALNS and GLB1 and NEU1.
- H2O + keratan sulfate I, degradation product 21 => H+ + keratan sulfate I, degradation product 22 + sulfate in the lysosome. glucosamine (N-acetyl)-6-sulfatase (keratan sulfate I, degradation product 21) (EC 3.1.6.14), encoded by GNS.
- H2O + keratan sulfate I, degradation product 22 => keratan sulfate I, degradation product 23 + N-acetylglucosamine in the lysosome. beta-N-acetylhexosaminidase (keratan sulfate I, degradation product 22) (EC 3.2.1.52), encoded by HEXB or HEXD or HEXA.
- H2O + keratan sulfate I, degradation product 23 => galactose + keratan sulfate I, degradation product 24 in the lysosome. N-acetylgalactosamine-6-sulfatase (keratan sulfate I, degradation product 23) (EC 3.1.6.4, 3.2.1.18, 3.2.1.23, 3.4.16.5), encoded by CTSA and GALNS and GLB1 and NEU1.
- H2O + keratan sulfate I, degradation product 24 => H+ + keratan sulfate I, degradation product 25 + sulfate in the lysosome. glucosamine (N-acetyl)-6-sulfatase (keratan sulfate I, degradation product 24) (EC 3.1.6.14), encoded by GNS.
- H2O + keratan sulfate I, degradation product 25 => keratan sulfate I, degradation product 26 + N-acetylglucosamine in the lysosome. beta-N-acetylhexosaminidase (keratan sulfate I, degradation product 25) (EC 3.2.1.52), encoded by HEXB or HEXD or HEXA.
- H2O + keratan sulfate I, degradation product 26 => galactose + keratan sulfate I, degradation product 27 in the lysosome. N-acetylgalactosamine-6-sulfatase (keratan sulfate I, degradation product 26) (EC 3.1.6.4, 3.2.1.18, 3.2.1.23, 3.4.16.5), encoded by CTSA and GALNS and GLB1 and NEU1.
- H2O + keratan sulfate I, degradation product 27 => H+ + keratan sulfate I, degradation product 28 + sulfate in the lysosome. glucosamine (N-acetyl)-6-sulfatase (keratan sulfate I, degradation product 27) (EC 3.1.6.14), encoded by GNS.
- H2O + keratan sulfate I, degradation product 28 => keratan sulfate I, degradation product 29 + N-acetylglucosamine in the lysosome. beta-N-acetylhexosaminidase (keratan sulfate I, degradation product 28) (EC 3.2.1.52), encoded by HEXB or HEXD or HEXA.
- H2O + keratan sulfate I, degradation product 29 => galactose + keratan sulfate I, degradation product 30 in the lysosome. N-acetylgalactosamine-6-sulfatase (keratan sulfate I, degradation product 29) (EC 3.1.6.4, 3.2.1.18, 3.2.1.23, 3.4.16.5), encoded by CTSA and GALNS and GLB1 and NEU1.
- H2O + keratan sulfate I, degradation product 30 => H+ + keratan sulfate I, degradation product 31 + sulfate in the lysosome. glucosamine (N-acetyl)-6-sulfatase (keratan sulfate I, degradation product 30) (EC 3.1.6.14), encoded by GNS.
- H2O + keratan sulfate I, degradation product 31 => keratan sulfate I, degradation product 32 + N-acetylglucosamine in the lysosome. beta-N-acetylhexosaminidase (keratan sulfate I, degradation product 31) (EC 3.2.1.52), encoded by HEXB or HEXD or HEXA.
- H2O + keratan sulfate I, degradation product 32 => galactose + keratan sulfate I, degradation product 33 in the lysosome. N-acetylgalactosamine-6-sulfatase (keratan sulfate I, degradation product 32) (EC 3.1.6.4, 3.2.1.18, 3.2.1.23, 3.4.16.5), encoded by CTSA and GALNS and GLB1 and NEU1.
- H2O + keratan sulfate I, degradation product 33 => H+ + keratan sulfate I, degradation product 34 + sulfate in the lysosome. glucosamine (N-acetyl)-6-sulfatase (keratan sulfate I, degradation product 33) (EC 3.1.6.14), encoded by GNS.
- H2O + keratan sulfate I, degradation product 34 => keratan sulfate I, degradation product 35 + N-acetylglucosamine in the lysosome. beta-N-acetylhexosaminidase (keratan sulfate I, degradation product 34) (EC 3.2.1.52), encoded by HEXB or HEXD or HEXA.
- H2O + keratan sulfate I, degradation product 35 => galactose + keratan sulfate I, degradation product 36 in the lysosome. N-acetylgalactosamine-6-sulfatase (keratan sulfate I, degradation product 35) (EC 3.1.6.4, 3.2.1.18, 3.2.1.23, 3.4.16.5), encoded by CTSA and GALNS and GLB1 and NEU1.
- H2O + keratan sulfate I, degradation product 36 => H+ + keratan sulfate I, degradation product 37 + sulfate in the lysosome. glucosamine (N-acetyl)-6-sulfatase (keratan sulfate I, degradation product 36) (EC 3.1.6.14), encoded by GNS.
- H2O + keratan sulfate I, degradation product 37 => keratan sulfate I, degradation product 38 + N-acetylglucosamine in the lysosome. beta-N-acetylhexosaminidase (keratan sulfate I, degradation product 37) (EC 3.2.1.52), encoded by HEXB or HEXD or HEXA.
- H2O + keratan sulfate I, degradation product 38 => galactose + keratan sulfate I, degradation product 39 in the lysosome. N-acetylgalactosamine-6-sulfatase (keratan sulfate I, degradation product 38) (EC 3.1.6.4, 3.2.1.18, 3.2.1.23, 3.4.16.5), encoded by CTSA and GALNS and GLB1 and NEU1.
- H2O + keratan sulfate I, degradation product 39 => keratan sulfate I, degradation product 40 + N-acetylglucosamine in the lysosome. beta-N-acetylhexosaminidase (keratan sulfate I, degradation product 39) (EC 3.2.1.52), encoded by HEXB or HEXD or HEXA.
- H2O + keratan sulfate I, degradation product 40 => galactose + keratan sulfate I, degradation product 41 in the lysosome. N-acetylgalactosamine-6-sulfatase (keratan sulfate I, degradation product 40) (EC 3.1.6.4, 3.2.1.18, 3.2.1.23, 3.4.16.5), encoded by CTSA and GALNS and GLB1 and NEU1.
- H2O + keratan sulfate I, degradation product 41 => (alpha-D-mannosyl)2-beta-D-mannosyl-N-acetylglucosamine + N-acetylglucosamine in the lysosome. beta-N-acetylhexosaminidase (keratan sulfate I, degradation product 41) (EC 3.2.1.52), encoded by HEXB or HEXD or HEXA.
- 2 H2O + keratan sulfate I, degradation product 36 => H+ + keratan sulfate I, degradation product 38 + N-acetylglucosamine + sulfate in the lysosome. beta-N-acetylhexosaminidase (keratan sulfate I, degradation product 36) (EC 3.2.1.52), encoded by HEXB or HEXD or HEXA.
- 2 H2O + keratan sulfate I, degradation product 33 => H+ + keratan sulfate I, degradation product 35 + N-acetylglucosamine + sulfate in the lysosome. beta-N-acetylhexosaminidase (keratan sulfate I, degradation product 33) (EC 3.2.1.52), encoded by HEXB or HEXD or HEXA.
- 2 H2O + keratan sulfate I, degradation product 30 => H+ + keratan sulfate I, degradation product 32 + N-acetylglucosamine + sulfate in the lysosome. beta-N-acetylhexosaminidase (keratan sulfate I, degradation product 30) (EC 3.2.1.52), encoded by HEXB or HEXD or HEXA.
- 2 H2O + keratan sulfate I, degradation product 27 => H+ + keratan sulfate I, degradation product 29 + N-acetylglucosamine + sulfate in the lysosome. beta-N-acetylhexosaminidase (keratan sulfate I, degradation product 27) (EC 3.2.1.52), encoded by HEXB or HEXD or HEXA.
- 2 H2O + keratan sulfate I, degradation product 24 => H+ + keratan sulfate I, degradation product 26 + N-acetylglucosamine + sulfate in the lysosome. beta-N-acetylhexosaminidase (keratan sulfate I, degradation product 24) (EC 3.2.1.52), encoded by HEXB or HEXD or HEXA.
- 2 H2O + keratan sulfate I, degradation product 21 => H+ + keratan sulfate I, degradation product 23 + N-acetylglucosamine + sulfate in the lysosome. beta-N-acetylhexosaminidase (keratan sulfate I, degradation product 21) (EC 3.2.1.52), encoded by HEXB or HEXD or HEXA.
- 2 H2O + keratan sulfate I, degradation product 18 => H+ + keratan sulfate I, degradation product 20 + N-acetylglucosamine + sulfate in the lysosome. beta-N-acetylhexosaminidase (keratan sulfate I, degradation product 18) (EC 3.2.1.52), encoded by HEXB or HEXD or HEXA.
- 2 H2O + keratan sulfate I, degradation product 15 => H+ + keratan sulfate I, degradation product 17 + N-acetylglucosamine + sulfate in the lysosome. beta-N-acetylhexosaminidase (keratan sulfate I, degradation product 15) (EC 3.2.1.52), encoded by HEXB or HEXD or HEXA.
- 2 H2O + keratan sulfate I, degradation product 12 => H+ + keratan sulfate I, degradation product 14 + N-acetylglucosamine + sulfate in the lysosome. beta-N-acetylhexosaminidase (keratan sulfate I, degradation product 12) (EC 3.2.1.52), encoded by HEXB or HEXD or HEXA.
- 2 H2O + keratan sulfate I, degradation product 9 => H+ + keratan sulfate I, degradation product 11 + N-acetylglucosamine + sulfate in the lysosome. beta-N-acetylhexosaminidase (keratan sulfate I, degradation product 9) (EC 3.2.1.52), encoded by HEXB or HEXD or HEXA.
- 3 H2O + keratan sulfate I, degradation product 6 => H+ + keratan sulfate I, degradation product 8 + 2 N-acetylglucosamine + sulfate in the lysosome. beta-N-acetylhexosaminidase (keratan sulfate I, degradation product 6) (EC 3.2.1.52), encoded by HEXB or HEXD or HEXA.
- H2O + keratan sulfate II (core 2-linked) => keratan sulfate II (core 2-linked), degradation product 1 + N-acetylneuraminate in the lysosome. N-acetylgalactosamine-6-sulfatase (keratan sulfate II (core 2-linked)) (EC 3.1.6.4, 3.2.1.18, 3.2.1.23, 3.4.16.5), encoded by CTSA and GALNS and GLB1 and NEU1.
- H2O + keratan sulfate II (core 2-linked), degradation product 1 => H+ + keratan sulfate II (core 2-linked), degradation product 2 + sulfate in the lysosome. N-acetylgalactosamine-6-sulfatase (EC 3.1.6.4, 3.2.1.18, 3.2.1.23, 3.4.16.5), encoded by CTSA and GALNS and GLB1 and NEU1.
- 2 H2O + keratan sulfate II (core 2-linked), degradation product 2 => 2 galactose + keratan sulfate II (core 2-linked), degradation product 3 in the lysosome. N-acetylgalactosamine-6-sulfatase (EC 3.1.6.4, 3.2.1.18, 3.2.1.23, 3.4.16.5), encoded by CTSA and GALNS and GLB1 and NEU1.
- H2O + keratan sulfate II (core 2-linked), degradation product 3 => H+ + keratan sulfate II (core 2-linked), degradation product 4 + sulfate in the lysosome. glucosamine (N-acetyl)-6-sulfatase (EC 3.1.6.14), encoded by GNS.
- H2O + keratan sulfate II (core 2-linked), degradation product 4 => keratan sulfate II (core 2-linked), degradation product 5 + N-acetylglucosamine in the lysosome. beta-N-acetylhexosaminidase (keratan sulfate II) (EC 3.2.1.52), encoded by HEXB or HEXD or HEXA.
- H2O + keratan sulfate II (core 2-linked), degradation product 5 => galactose + keratan sulfate II (core 2-linked), degradation product 6 in the lysosome. N-acetylgalactosamine-6-sulfatase (EC 3.1.6.4, 3.2.1.18, 3.2.1.23, 3.4.16.5), encoded by CTSA and GALNS and GLB1 and NEU1.
- 2 H2O + keratan sulfate II (core 2-linked), degradation product 6 => H+ + keratan sulfate II (core 2-linked), degradation product 8 + N-acetylglucosamine + sulfate in the lysosome. beta-N-acetylhexosaminidase (keratan sulfate II) (EC 3.2.1.52), encoded by HEXB or HEXD or HEXA.
- H2O + keratan sulfate II (core 2-linked), degradation product 8 => galactose + keratan sulfate II (core 2-linked), degradation product 9 in the lysosome. N-acetylgalactosamine-6-sulfatase (EC 3.1.6.4, 3.2.1.18, 3.2.1.23, 3.4.16.5), encoded by CTSA and GALNS and GLB1 and NEU1.
- H2O + keratan sulfate II (core 2-linked), degradation product 9 => F1alpha + N-acetylglucosamine in the lysosome. beta-N-acetylhexosaminidase (keratan sulfate II) (EC 3.2.1.52), encoded by HEXB or HEXD or HEXA.
- F1alpha + H2O => core 6 + galactose in the lysosome. N-acetylgalactosamine-6-sulfatase (F1alpha) (EC 3.1.6.4, 3.2.1.18, 3.2.1.23, 3.4.16.5), encoded by CTSA and GALNS and GLB1 and NEU1.
- core 6 + H2O => N-acetylglucosamine + Tn-antigen in the lysosome. core 6 hydrolysis, no gene assigned.
- H+ + Tn-antigen + UDP => UDP-N-acetyl-D-galactosamine + Protein-Linked Serine Or Threonine Residue (O-Glycosylation Site) in the lysosome. N-Acetylgalactosaminidase, Alpha- (EC 3.2.1.49), encoded by NAGA. PMID 2174888, 2551294.
- H+ + Tn-antigen + UDP => [protein]-L-serine + UDP-N-acetyl-D-galactosamine in the lysosome. alpha-N-acetylgalactosaminidase (Tn-antigen) (EC 3.2.1.49), encoded by NAGA.
- H2O + keratan sulfate II (core 2-linked), degradation product 6 => H+ + keratan sulfate II (core 2-linked), degradation product 7 + sulfate in the lysosome. glucosamine (N-acetyl)-6-sulfatase (EC 3.1.6.14), encoded by GNS.
- H2O + keratan sulfate II (core 2-linked), degradation product 7 => keratan sulfate II (core 2-linked), degradation product 8 + N-acetylglucosamine in the lysosome. beta-N-acetylhexosaminidase (keratan sulfate II) (EC 3.2.1.52), encoded by HEXB or HEXD or HEXA.
- 2 H2O + keratan sulfate II (core 2-linked), degradation product 3 => H+ + keratan sulfate II (core 2-linked), degradation product 5 + N-acetylglucosamine + sulfate in the lysosome. beta-N-acetylhexosaminidase (keratan sulfate II) (EC 3.2.1.52), encoded by HEXB or HEXD or HEXA.
- H2O + keratan sulfate II (core 4-linked) => keratan sulfate II (core 4-linked), degradation product 1 + N-acetylneuraminate in the lysosome. N-acetylgalactosamine-6-sulfatase (keratan sulfate II (core 4-linked)) (EC 3.1.6.4, 3.2.1.18, 3.2.1.23, 3.4.16.5), encoded by CTSA and GALNS and GLB1 and NEU1.
- H2O + keratan sulfate II (core 4-linked), degradation product 1 => H+ + keratan sulfate II (core 4-linked), degradation product 2 + sulfate in the lysosome. N-acetylgalactosamine-6-sulfatase (EC 3.1.6.4, 3.2.1.18, 3.2.1.23, 3.4.16.5), encoded by CTSA and GALNS and GLB1 and NEU1.
- 2 H2O + keratan sulfate II (core 4-linked), degradation product 2 => 2 galactose + keratan sulfate II (core 4-linked), degradation product 3 in the lysosome. N-acetylgalactosamine-6-sulfatase (EC 3.1.6.4, 3.2.1.18, 3.2.1.23, 3.4.16.5), encoded by CTSA and GALNS and GLB1 and NEU1.
- H2O + keratan sulfate II (core 4-linked), degradation product 3 => H+ + keratan sulfate II (core 4-linked), degradation product 4 + sulfate in the lysosome. glucosamine (N-acetyl)-6-sulfatase (EC 3.1.6.14), encoded by GNS.
- 2 H2O + keratan sulfate II (core 4-linked), degradation product 4 => keratan sulfate II (core 2-linked), degradation product 5 + 2 N-acetylglucosamine in the lysosome. beta-N-acetylhexosaminidase (keratan sulfate II) (EC 3.2.1.52), encoded by HEXB or HEXD or HEXA.
- 3 H2O + keratan sulfate II (core 4-linked), degradation product 3 => H+ + keratan sulfate II (core 2-linked), degradation product 5 + 2 N-acetylglucosamine + sulfate in the lysosome. beta-N-acetylhexosaminidase (keratan sulfate II) (EC 3.2.1.52), encoded by HEXB or HEXD or HEXA.
- gal-glcnac-gal-globoside [cytosol] <=> gal-glcnac-gal-globoside [Golgi apparatus]. transport of gal-glcnac-gal-globoside (cytosol to Golgi apparatus), no gene assigned.
- gal-glcnac-gal-globoside [cytosol] <=> gal-glcnac-gal-globoside [extracellular]. transport of gal-glcnac-gal-globoside (cytosol to extracellular), no gene assigned.
- fucacgalfucgalacglcgalgluside heparan sulfate [cytosol] <=> fucacgalfucgalacglcgalgluside heparan sulfate [Golgi apparatus]. transport of G00043 (cytosol to Golgi apparatus), no gene assigned.
- fucacgalfucgalacglcgalgluside heparan sulfate [cytosol] <=> fucacgalfucgalacglcgalgluside heparan sulfate [extracellular]. transport of G00043 (cytosol to extracellular), no gene assigned.

Genes: NAGA, FUCA2, FUCA1, AGA, ENGASE, CTSA, GALNS, GLB1, NEU1, GNS, HEXB, HEXD, HEXA

Subsystem: Keratan sulfate degradation